EMBL GEMs Staphylococcus simulans FDAARGOS 124: Cofactor and Prosthetic Group Biosynthesis
Organism: Staphylococcus simulans FDAARGOS 124
97 reactions and 87 genes.
The model file names no subsystems; reactions are grouped by the subsystem or pathway that their identifiers have in BiGG, VMH, KEGG or MetaCyc, so a group may be only a fragment of its pathway.

- Apoprotein + CoA → Acyl carrier protein + H+ + Adenosine 3',5'-bisphosphate in the cytosol. Acyl-carrier protein synthase (EC 2.7.8.7), encoded by acpS [WP_031262810_1].
- Chorismate + L-Glutamine → 4-amino-4-deoxychorismate + L-Glutamate in the cytosol. 4-amino-4-deoxychorismate synthase (EC 2.6.1.85), encoded by WP_002481507.1.
- 4-amino-4-deoxychorismate → 4-Aminobenzoate + H+ + Pyruvate in the cytosol. 4-aminobenzoate synthase (EC 4.1.3.38), encoded by WP_002481508.1.
- 4-Aminobenzoate + 6-hydroxymethyl-dihydropterin pyrophosphate → Dihydropteroate + Diphosphate in the cytosol. Dihydropteroate synthase (EC 2.5.1.15), encoded by folP [WP_002481929_1].
- ATP + Dihydropteroate + L-Glutamate → ADP + 7,8-Dihydrofolate + H+ + Phosphate in the cytosol. Dihydrofolate synthase (EC 6.3.2.17), encoded by WP_002481137.1.
- 7,8-Dihydrofolate + H+ + NADPH ⇌ NADP+ + 5,6,7,8-Tetrahydrofolate in the cytosol. Dihydrofolate reductase (EC 1.5.1.3), encoded by MUA87_RS06950 [WP_002480941_1].
- Glyceraldehyde 3-phosphate + H+ + Pyruvate → CO2 + 1-deoxy-D-xylulose 5-phosphate in the cytosol. 1-deoxy-D-xylulose 5-phosphate synthase (EC 2.2.1.7), no gene assigned.
- ATP + L-Cysteine + 1-deoxy-D-xylulose 5-phosphate + L-Tyrosine → 4-Methyl-5-(2-phosphoethyl)-thiazole + L-Alanine + AMP + CO2 + H+ + H2O + Diphosphate + 4-Hydroxy-benzyl alcohol in the cytosol. Thiazole phosphate synthesis, encoded by MUA87_RS01810 [WP_002479921_1] or (MUA87_RS03380 [WP_002479604_1] and WP_002481190.1).
- 2-Methyl-4-amino-5-hydroxymethylpyrimidine diphosphate + 4-Methyl-5-(2-phosphoethyl)-thiazole + H+ → Diphosphate + Thiamin monophosphate in the cytosol. Thiamine-phosphate diphosphorylase (EC 2.5.1.3), encoded by WP_002481770.1 or WP_061055211.1.
- ATP + Thiamin monophosphate → ADP + Thiamine diphosphate in the cytosol. Thiamine-phosphate kinase (EC 2.7.4.16), encoded by WP_061055158.1.
- 2-Oxoglutarate + H+ + Thiamine diphosphate → CO2 + Succinate semialdehyde-thiamin diphosphate anion in the cytosol. 2-oxoglutarate decarboxylase (EC 4.1.1.71), no gene assigned.
- Isochorismate + Succinate semialdehyde-thiamin diphosphate anion → 2-Succinyl-6-hydroxy-2,4-cyclohexadiene-1-carboxylate + Pyruvate + Thiamine diphosphate in the cytosol. 2-succinyl-6-hydroxy-2,4-cyclohexadiene 1-carboxylate synthase, encoded by WP_002480456.1.
- 2-Succinyl-6-hydroxy-2,4-cyclohexadiene-1-carboxylate → H2O + O-Succinylbenzoate in the cytosol. O-succinylbenzoate-CoA synthase (EC 4.2.1.113), encoded by WP_002481261.1.
- ATP + CoA + O-Succinylbenzoate → AMP + Diphosphate + O-Succinylbenzoyl-CoA in the cytosol. O-succinylbenzoate-CoA ligase (EC 6.2.1.26), encoded by WP_002481262.1.
- O-Succinylbenzoyl-CoA → CoA + 1,4-Dihydroxy-2-naphthoate in the cytosol. Naphthoate synthase (EC 4.1.3.36), encoded by menB [WP_002480458_1].
- 1,4-Dihydroxy-2-naphthoate + All-trans-Octaprenyl diphosphate → 2-Demethylmenaquinone 8 + CO2 + H+ + Diphosphate in the cytosol. 1,4-dihydroxy-2-naphthoate octaprenyltransferase, encoded by WP_002480454.1.
- 2 H2O + Thiamine diphosphate → H+ + 2 Phosphate + Thiamin in the cytosol. Acidphosphatase (EC 3.1.3.2), no gene assigned.
- ATP + L-Glutamate + TRNA (Glu) → AMP + L-Glutamyl-tRNA(Glu) + Diphosphate in the cytosol. Glutamyl-tRNA synthetase (EC 6.1.1.24), encoded by WP_061054912.1.
- L-Glutamyl-tRNA(Glu) + H+ + NADPH → L-Glutamate 1-semialdehyde + NADP+ + TRNA (Glu) in the cytosol. Glutamyl-tRNA reductase (EC 1.2.1.70), encoded by WP_002481149.1.
- L-Glutamate 1-semialdehyde ⇌ 5-Amino-4-oxopentanoate in the cytosol. Glutamate-1-semialdehyde aminotransferase (EC 5.4.3.8), encoded by WP_002481144.1 or WP_061054665.1.
- 2 5-Amino-4-oxopentanoate → H+ + 2 H2O + Porphobilinogen in the cytosol. Porphobilinogen synthase (EC 4.2.1.24), encoded by WP_002481145.1.
- H2O + 4 Porphobilinogen → Hydroxymethylbilane + 4 Ammonium in the cytosol. Hydroxymethylbilane synthase (EC 4.3.1.8), encoded by WP_061054693.1.
- Hydroxymethylbilane → H2O + Uroporphyrinogen III in the cytosol. Uroporphyrinogen-III synthase (EC 4.2.1.75), encoded by WP_002481146.1.
- 4 H+ + Uroporphyrinogen III → 4 CO2 + Coproporphyrinogen III in the cytosol. Uroporphyrinogen decarboxylase (uroporphyrinogen III) (EC 4.1.1.37), encoded by WP_037556431.1.
- Coproporphyrinogen III + 2 H+ + O2 → 2 CO2 + 2 H2O + Protoporphyrinogen IX in the cytosol. Coproporphyrinogen oxidase (O2 required) (EC 1.3.3.3), encoded by WP_002481078.1.
- 1.5 O2 + Protoporphyrinogen IX → 3 H2O + Protoporphyrin in the cytosol. Protoporphyrinogen oxidase (aerobic) (EC 1.3.3.4), encoded by WP_002481797.1 or WP_037556429.1.
- Fe2+ + Protoporphyrin → 2 H+ + Protoheme in the cytosol. Ferrochelatase (EC 4.99.1.1), encoded by WP_061054670.1.
- Farnesyl diphosphate + H2O + Protoheme → Heme O + Diphosphate in the cytosol. Heme O synthase (EC 2.5.1.-), encoded by cyoE [WP_002480546_1].
- 2-Demethylmenaquinol 8 + S-Adenosyl-L-methionine → S-Adenosyl-L-homocysteine + H+ + Menaquinol 8 in the cytosol. S-adenosylmethione:2-demthylmenaquinole methyltransferase (menaquinone 8) (EC 2.1.1.163), no gene assigned.
- 5-amino-1-(5-phospho-D-ribosyl)imidazole + H2O + NAD+ → 4-Amino-2-methyl-5-phosphomethylpyrimidine + 2 Formate + 3 H+ + NADH in the cytosol. 4-amino-2-methyl-5-phosphomethylpyrimidine synthetase, encoded by thiC [WP_061054806_1].
- 4-Amino-2-methyl-5-phosphomethylpyrimidine + ATP → 2-Methyl-4-amino-5-hydroxymethylpyrimidine diphosphate + ADP in the cytosol. Phosphomethylpyrimidine kinase (EC 2.7.4.7), encoded by WP_002481772.1 or thiD [WP_023015477_1].
- 2-Methyl-4-amino-5-hydroxymethylpyrimidine diphosphate + H2O → 4-Amino-2-methyl-5-phosphomethylpyrimidine + H+ + Phosphate in the cytosol. 2-Methyl-4-amino-5-hydroxymethylpyrimidine diphosphatase, encoded by MUA87_RS11345 [WP_002481355_1].
- 5-Amino-6-(5'-phosphoribosylamino)uracil + H+ + NADPH → 5-Amino-6-(5'-phosphoribitylamino)uracil + NADP+ in the cytosol. 5-amino-6-(5-phosphoribosylamino)uracil reductase (EC 1.1.1.193), encoded by ribH [WP_002481240_1] and WP_002481242.1.
- 5-Amino-6-(5'-phosphoribitylamino)uracil + H2O → 4-(1-D-Ribitylamino)-5-aminouracil + Phosphate in the cytosol. Pyrimidine phosphatase (EC 3.1.3.-), encoded by ribH [WP_002481240_1] and WP_002481242.1.
- 4-(1-D-Ribitylamino)-5-aminouracil + 3,4-dihydroxy-2-butanone 4-phosphate → 6,7-Dimethyl-8-(1-D-ribityl)lumazine + 2 H2O + Phosphate in the cytosol. Riboflavin synthase (EC 2.5.1.78), encoded by WP_002481242.1.
- 2 6,7-Dimethyl-8-(1-D-ribityl)lumazine → 4-(1-D-Ribitylamino)-5-aminouracil + Riboflavin in the cytosol. Riboflavin synthase (EC 2.5.1.9), encoded by ribH [WP_002481240_1].
- H+ + NADPH + Riboflavin → NADP+ + Reduced riboflavin in the cytosol. Flavin reductase (EC 1.5.1.41), encoded by WP_002479812.1.
- H+ + NADH + Riboflavin → NAD+ + Reduced riboflavin in the cytosol. Flavin reductase (NAD) (EC 1.5.1.41), encoded by WP_002479812.1.
- ATP + Riboflavin → ADP + FMN + H+ in the cytosol. Riboflavin kinase (EC 2.7.1.26), encoded by MUA87_RS07740 [WP_002480718_1].
- ATP + FMN + H+ → FAD + Diphosphate in the cytosol. FMN adenylyltransferase (EC 2.7.7.2), encoded by MUA87_RS07740 [WP_002480718_1].
- FMN + H+ + NADH → Reduced FMN + NAD+ in the cytosol. FMN reductase (EC 1.5.1.42), encoded by WP_061054809.1.
- L-Aspartate + O2 → H+ + Hydrogen peroxide + Iminoaspartate in the cytosol. L-aspartate oxidase (EC 1.4.3.16), encoded by WP_061054673.1.
- Dihydroxyacetone phosphate + Iminoaspartate → 2 H2O + Phosphate + Quinolinate in the cytosol. Quinolinate synthase (EC 2.5.1.72), encoded by WP_061054672.1.
- 2 H+ + 5-Phospho-alpha-D-ribose 1-diphosphate + Quinolinate → CO2 + Nicotinate D-ribonucleotide + Diphosphate in the cytosol. Nicotinate-nucleotide diphosphorylase (carboxylating) (EC 2.4.2.19), encoded by nadC [WP_002481271_1].
- L-Cysteine + Dethiobiotin → L-Alanine + Biotin + 2 H+ in the cytosol. Biotin synthase (ala-L producing), no gene assigned.
- Dethiobiotin + 2 Sulfur ⇌ Biotin + Hydrogen sulfide in the cytosol. Biotin synthase (EC 2.8.1.6), encoded by WP_002479840.1.
- GTP + H2O → Cyclic pyranopterin monophosphate + Diphosphate in the cytosol. Cyclic pyranopterin monophosphate synthase (EC 4.1.99.18), encoded by WP_002479595.1 and moaC [WP_002479601_1].
- Cyclic pyranopterin monophosphate + Cu2+ + 2 MoaD Protein with thiocarboxylate → 5 H+ + 2 MoaD Protein with carboxylate + Molybdopterin in the cytosol. Molybdopterin synthase, no gene assigned.
- ATP + H+ + MoaD Protein with carboxylate → MoaD Protein with bound AMP + Diphosphate in the cytosol. Molybdopterin synthase sulfurylase, encoded by WP_061055209.1.
- IscS with bound sulfur + MoaD Protein with bound AMP + NADH → AMP + IscS sulfur acceptor protein + MoaD Protein with thiocarboxylate + NAD+ in the cytosol. MoaD sulfuration (nadh, assumed), no gene assigned.
- L-Cysteine + IscS sulfur acceptor protein → L-Alanine + IscS with bound sulfur in the cytosol. ISC Cysteine desulfuration, encoded by WP_002481107.1 or WP_061054674.1.
- ATP + H+ + Molybdopterin → Adenylated molybdopterin + Diphosphate in the cytosol. Molybdopterin adenylyltransferase (EC 2.7.7.75), encoded by MUA87_RS03385 [WP_002479603_1].
- Molybdenum cofactor + Adenylated molybdopterin → AMP + Bis-molybdenum cofactor + Cu2+ in the cytosol. Bis-molybdenum cofactor synthase, encoded by WP_002479600.1.
- Bis-molybdenum cofactor + GTP + H+ → Bis-molybdopterin mono-guanine dinucleotide + Diphosphate in the cytosol. Bis-molybdopterin guanine dinucleotide synthase (single GDP), encoded by WP_002479596.1 or (WP_002479596.1 and mobB [WP_002479599_1]).
- Bis-molybdopterin mono-guanine dinucleotide + GTP + H+ → Bis-molybdopterin guanine dinucleotide + Diphosphate in the cytosol. Bis-molybdopterin guanine dinucleotide synthase, encoded by WP_002479596.1 or (WP_002479596.1 and mobB [WP_002479599_1]).
- 2 H+ + Molybdate + Adenylated molybdopterin → AMP + Cu2+ + H2O + Molybdenum cofactor in the cytosol. Molybdenum cofactor synthase, encoded by WP_002479600.1.
- D-Ribulose 5-phosphate → 3,4-dihydroxy-2-butanone 4-phosphate + Formate + H+ in the cytosol. 3,4-Dihydroxy-2-butanone-4-phosphate synthase (EC 4.1.99.12), encoded by WP_002481241.1.
- Oxidized glutathione + H+ + NADPH ⇌ 2 Reduced glutathione + NADP+ in the cytosol. Glutathione oxidoreductase (EC 1.8.1.7), encoded by WP_061055036.1.
- Formaldehyde + Reduced glutathione ⇌ Hydroxymethylglutathione in the cytosol. Formaldehyde glutathione ligase (spontaneous) (EC 4.4.1.22), spontaneous (no gene).
- Hydroxymethylglutathione + NAD+ ⇌ S-Formylglutathione + H+ + NADH in the cytosol. Formaldehyde dehydrogenase (EC 1.1.1, 1.1.1.284), no gene assigned.
- S-Formylglutathione + H2O → Formate + Reduced glutathione + H+ in the cytosol. S-Formylglutathione hydralase (EC 3.1.2.12), encoded by WP_002479769.1.
- Reduced glutathione + H2O → Cys-Gly + L-Glutamate in the periplasm. Glutathione hydralase (periplasmic) (EC 3.4.19, 3.4.19.13), encoded by WP_061055112.1.
- GTP + H2O → 2-Amino-4-hydroxy-6-(erythro-1,2,3-trihydroxypropyl)dihydropteridine triphosphate + Formate + H+ in the cytosol. GTP cyclohydrolase I (EC 3.5.4.16), encoded by queF [WP_002481520_1] or WP_023015484.1.
- 2-Amino-4-hydroxy-6-(erythro-1,2,3-trihydroxypropyl)dihydropteridine triphosphate + H2O → Dihydroneopterin monophosphate + H+ + Diphosphate in the cytosol. Dihydroneopterin triphosphate pyrophosphatase (EC 3.6.1.67), encoded by ytkD [WP_002481259_1] or WP_057510327.1 or WP_061054631.1 or WP_061054714.1 or WP_061055170.1.
- Dihydroneopterin monophosphate + H2O → Dihydroneopterin + Phosphate in the cytosol. Dihydroneopterin monophosphate dephosphorylase (EC 3.6.1.-), encoded by WP_061054631.1 or WP_061054714.1.
- Dihydroneopterin ⇌ 6-hydroxymethyl dihydropterin + Glycolaldehyde in the cytosol. Dihydroneopterin aldolase reversible (EC 4.1.2.25), encoded by WP_002481930.1.
- 6-hydroxymethyl dihydropterin + ATP → 6-hydroxymethyl-dihydropterin pyrophosphate + AMP + H+ in the cytosol. 6-hydroxymethyl-dihydropterin pyrophosphokinase (EC 2.7.6.3), encoded by WP_002481931.1.
- ATP + GTP → AMP + Guanosine 3'-diphosphate 5'-triphosphate + H+ in the cytosol. GTP diphosphokinase (EC 2.7.6.5), encoded by yjbM [WP_002480404_1] or MUA87_RS06080 [WP_002481117_1].
- Guanosine 3'-diphosphate 5'-triphosphate + H2O → GTP + Diphosphate in the cytosol. Guanosine 3'-diphosphate 5'-triphosphate 3'-diphosphatase (EC 3.1.7.2), no gene assigned.
- 4-Methyl-5-(2-hydroxyethyl)-thiazole + ATP → 4-Methyl-5-(2-phosphoethyl)-thiazole + ADP + H+ in the cytosol. Hydroxyethylthiazole kinase (EC 2.7.1.50), encoded by WP_002481771.1.
- 4-Amino-5-hydroxymethyl-2-methylpyrimidine + ATP → 4-Amino-2-methyl-5-phosphomethylpyrimidine + ADP + H+ in the cytosol. Hydroxymethylpyrimidine kinase (ATP) (EC 2.7.1.49), no gene assigned.
- Chorismate ⇌ Isochorismate in the cytosol. Isochorismate synthase (EC 5.4.4.2), encoded by WP_061054801.1.
- Isopentenyl diphosphate ⇌ Dimethylallyl diphosphate in the cytosol. Isopentenyl-diphosphate D-isomerase (EC 5.3.3.2), encoded by WP_002479685.1.
- Dimethylallyl diphosphate + Isopentenyl diphosphate → Geranyl diphosphate + Diphosphate in the cytosol. Dimethylallyltranstransferase (EC 2.5.1.1), encoded by WP_002481018.1.
- Geranyl diphosphate + Isopentenyl diphosphate → Farnesyl diphosphate + Diphosphate in the cytosol. Geranyltranstransferase (EC 2.5.1.10), encoded by WP_002481018.1 or WP_061055101.1.
- Farnesyl diphosphate + 5 Isopentenyl diphosphate → All-trans-Octaprenyl diphosphate + 5 Diphosphate in the cytosol. Octaprenyl pyrophosphate synthase (EC 2.5.1.90), no gene assigned.
- 3-Methyl-2-oxobutanoate + H2O + 5,10-Methylenetetrahydrofolate → 2-Dehydropantoate + 5,6,7,8-Tetrahydrofolate in the cytosol. 3-methyl-2-oxobutanoate hydroxymethyltransferase (EC 2.1.2.11), no gene assigned.
- 2-Dehydropantoate + H+ + NADPH → NADP+ + (R)-Pantoate in the cytosol. 2-dehydropantoate 2-reductase (EC 1.1.1.169), encoded by WP_002479942.1.
- Beta-Alanine + ATP + (R)-Pantoate → AMP + H+ + (R)-Pantothenate + Diphosphate in the cytosol. Pantothenate synthase (EC 6.3.2.1), no gene assigned.
- ATP + (R)-Pantothenate → D-4'-Phosphopantothenate + ADP + H+ in the cytosol. Pantothenate kinase (EC 2.7.1.33), encoded by udk [WP_002481096_1] or WP_002481811.1.
- D-4'-Phosphopantothenate + CTP + L-Cysteine → N-((R)-4-Phosphopantothenoyl)-L-cysteine + CMP + H+ + Diphosphate in the cytosol. Phosphopantothenate-cysteine ligase (EC 6.3.2.5), encoded by WP_002480632.1.
- N-((R)-4-Phosphopantothenoyl)-L-cysteine + H+ → CO2 + Pantetheine 4'-phosphate in the cytosol. Phosphopantothenoylcysteine decarboxylase (EC 4.1.1.36), encoded by WP_002480632.1.
- ATP + H+ + Pantetheine 4'-phosphate → Dephospho-CoA + Diphosphate in the cytosol. Pantetheine-phosphate adenylyltransferase (EC 2.7.7.3), encoded by coaD [WP_002480554_1].
- ATP + Dephospho-CoA → ADP + CoA + H+ in the cytosol. Dephospho-CoA kinase (EC 2.7.1.24), encoded by WP_002481164.1.
- H2O + NAD+ → AMP + 2 H+ + NMN in the cytosol. NAD diphosphatase (EC 3.6.1.9), encoded by ligA [WP_002481681_1].
- ATP + NAD+ → ADP + H+ + NADP+ in the cytosol. NAD kinase (EC 2.7.1.23), encoded by MUA87_RS09310 [WP_002480405_1].
- ATP + Deamino-NAD+ + Ammonium → AMP + H+ + NAD+ + Diphosphate in the cytosol. NAD synthase (nh3) (EC 6.3.1.5), encoded by WP_002481688.1.
- H2O + Nicotinamide → Nicotinate + Ammonium in the cytosol. Nicotinamidase (EC 3.5.1.19), encoded by MUA87_RS04690 [WP_002481694_1].
- ATP + N Ribosylnicotinamide C11H15N2O5 → ADP + H+ + NMN in the cytosol. Ribosylnicotinamide kinase (EC 2.7.1.22), encoded by MUA87_RS10955 [WP_002481435_1].
- 2 [4Fe-4S] iron-sulfur cluster + 2 H+ + Hydrogen peroxide → 2 [3Fe-4S] damaged iron-sulfur cluster + 2 Fe3+ + 2 H2O in the cytosol. Iron-sulfur cluster damage (peroxide, spontaneous), spontaneous (no gene).
- [3Fe-4S] damaged iron-sulfur cluster + Fe2+ → [4Fe-4S] iron-sulfur cluster in the cytosol. Iron-sulfur cluster repair, encoded by WP_002481498.1.
- H2O + Pyridoxamine 5'-phosphate → Phosphate + Pyridoxamine in the cytosol. Hypothetical enyme (EC 3.1.3.74), encoded by WP_002481627.1.
- ATP + Pyridoxamine → ADP + H+ + Pyridoxamine 5'-phosphate in the cytosol. Pyridoxamine kinase (EC 2.7.1.35), no gene assigned.
- H2O + Pyridoxine 5'-phosphate → Phosphate + Pyridoxine in the cytosol. Pyridoxine 5-phosphate phosphatase (EC 3.1.3.74), encoded by WP_002481627.1 or MUA87_RS09450 [WP_002481878_1].
- ATP + Pyridoxine → ADP + H+ + Pyridoxine 5'-phosphate in the cytosol. Pyridoxine kinase (EC 2.7.1.35), no gene assigned.
- ATP + Pyridoxal → ADP + H+ + Pyridoxal 5'-phosphate in the cytosol. Pyridoxal kinase (EC 2.7.1.35), no gene assigned.
- H2O + Pyridoxal 5'-phosphate → Phosphate + Pyridoxal in the cytosol. Pyridoxal 5-phosphate phosphatase (EC 3.1.3.74), encoded by MUA87_RS07455 [WP_002480839_1] or MUA87_RS11345 [WP_002481355_1] or WP_002481627.1 or MUA87_RS09450 [WP_002481878_1].